output_orthofinder_from_HS (PaulineGHG/aucomana): factor 430 biosynthesis
Organism: an organism or community that the file does not name
3 reactions and 1 gene.

- S-adenosyl-L-methionine + uroporphyrinogen-III => H+ + S-adenosyl-L-homocysteine + precorrin-1 in the cytosol. siroheme synthase, encoded by LF82_0414.
- S-adenosyl-L-methionine + precorrin-1 => S-adenosyl-L-homocysteine + precorrin-2 in the cytosol. siroheme synthase, encoded by LF82_0414.
- NAD+ + precorrin-2 => 2 H+ + sirohydrochlorin + NADH in the cytosol. siroheme synthase, encoded by LF82_0414.